One subsystem of Path2Models BMID000000142796, a genome-scale metabolic model of Campylobacter jejuni subsp. jejuni NCTC 11168-BN148: 8 reactions and 6 genes.
The model assigns no subsystems; reactions are grouped by the KEGG pathway of their KEGG reaction, so a group may be only a fragment of its pathway. Arrows are two-way because the pipeline did not curate directions.

reaction | equation | compartment | EC | gene rule | PMID
ATP:adenylylsulfate 3'-phosphotransferase | H(+) + 3'-phosphoadenosine-5'-phosphosulfate + ADP <=> adenosine 5'-phosphosulfate + ATP | intracellular | 2.7.1.25 | BN148_1415c or BN148_1681c | -
ATP:sulfate adenylyltransferase | H(+) + ATP + sulfate <=> diphosphate(3-) + adenosine 5'-phosphosulfate | intracellular | 2.7.7.4 | BN148_1609 | -
3'-Phospho-5'-adenylyl sulfate 3'-phosphohydrolase | H2O + 3'-phosphoadenosine-5'-phosphosulfate <=> adenosine 5'-phosphosulfate + phosphate | intracellular | 3.1.3.7 | BN148_1681c or BN148_1415c | -
ADP:sulfate adenylyltransferase | H(+) + sulfate + ADP <=> adenosine 5'-phosphosulfate + phosphate | intracellular | 2.7.7.5 | BN148_1609 | -
Adenylylsulfate sulfohydrolase | H2O + adenosine 5'-phosphosulfate <=> 2 H(+) + AMP + sulfate | intracellular | 3.6.2.1 | BN148_1609 | -
O3-acetyl-L-serine:hydrogen-sulfide 2-amino-2-carboxyethyltransferase | acetate + L-cysteine zwitterion <=> O-acetyl-L-serine zwitterion + hydrogen sulfide | intracellular | 2.5.1.47, 2.5.1.49, 2.5.1.65, 4.2.99.8 | BN148_0912c | -
acetyl-CoA:L-serine O-acetyltransferase | CoA + O-acetyl-L-serine zwitterion <=> acetyl-CoA(4-) + L-serine | intracellular | 2.3.1.30 | BN148_0763c | -
Succinyl-CoA:L-homoserine O-succinyltransferase | CoA + O-succinyl-L-homoserinate(1-) <=> L-homoserine zwitterion + succinyl-CoA(5-) | intracellular | 2.3.1.46 | BN148_1726c | -

Genes: BN148_1609, BN148_1415c, BN148_1681c, BN148_0912c, BN148_0763c, BN148_1726c

Subsystem: Sulfur metabolism